bg11-EX_photon_e:478.046-treatment_10h_45Context_Model (extrevaro/e-merlin), a genome-scale metabolic model of an organism or community that the file does not name: subsystems with one or two reactions
The model file names no subsystems; reactions are grouped by the subsystem or pathway that their identifiers have in BiGG, VMH, KEGG or MetaCyc, so a group may be only a fragment of its pathway.

Tyrosine metabolism
1. 3,4-Dihydroxyphenylethyleneglycol NAD+ oxidoreductase, EC 1.1.1.1
   H+ + 3,4-Dihydroxymandelaldehyde + NADH <=> 3,4-Dihydroxyphenylethyleneglycol + NAD+  (cytosol)
   Genes: SGL_RS04900
2. 4 Hydroxyphenylpyruvateoxygen oxidoreductase, EC 1.13.11.27
   3-(4-Hydroxyphenyl)pyruvate + O2 => Homogentisate C8H7O4 + CO2  (cytosol)
   Genes: SGL_RS15355

beta-Alanine metabolism
1. Beta-Aminopropion aldehyde NAD+ oxidoreductase
   H2O + NAD+ + Beta-Aminopropion aldehyde => 2 H+ + NADH + Beta-Alanine  (cytosol)
   Genes: SGL_RS15360

Tryptophan metabolism
1. Aldehyde dehydrogenase (indole-3-acetaldehyde, NAD), EC 1.2.1.3
   H2O + NAD+ + Indole 3 acetaldehyde C10H9NO => 2 H+ + NADH + Indole 3 acetate C10H8NO2  (cytosol)
   Genes: SGL_RS15360

Heme Degradation
1. Nad(p)h biliverdin reductase, EC 1.3.1.24
   H+ + NADPH + Biliverdin cytosol => NADP+ + Bilirubin cytosol  (cytosol)
   Genes: SGL_RS02995

cyanophycin metabolism
1. Cyanophycinase
   2 H2O + Cyanophycin (multi-Larginyl-poli [L--aspartic acid]) polimer (n+2) => L-Aspartate + Cyanophycin (multi-Larginyl-poli [L--aspartic acid]) polimer (n) + L-Arginine  (cytosol)
   Genes: SGL_RS08655
2. Cyanophycin sinthetase
   2 ATP C10H12N5O13P3 + L-Aspartate + Cyanophycin (multi-Larginyl-poli [L--aspartic acid]) polimer (n) + L-Arginine => 2 ADP C10H12N5O10P2 + 2 H+ + 2 Phosphate + Cyanophycin (multi-Larginyl-poli [L--aspartic acid]) polimer (n+2)  (cytosol)
   Genes: SGL_RS08660

PHB byosynthesis
1. Acetoacetyl CoA reductase, EC 1.1.1.36
   H+ + NADPH + Acetoacetyl-CoA => NADP+ + (R)-3-Hydroxybutyryl-CoA  (cytosol)
   Genes: SGL_RS08625
2. PHB synthetasa
   (R)-3-Hydroxybutyryl-CoA + Growing PHB granule => CoA + PHB granule  (cytosol)
   Genes: SGL_RS06265 and SGL_RS06270

ROS Detoxification
1. Catalase, EC 1.11.1.21, 1.11.1.6
   2 Hydrogen peroxide => 2 H2O + O2  (cytosol)
   Genes: SGL_RS09095

Cofactor and Prosthetic Group Biosynthesis, Porphyrin and Chlorophyll Metabolism
1. Cobaltochelatase, EC 6.6.1.2
   H2O + ATP C10H12N5O13P3 + Co2+ + Hydrogenobyrinate a,c diamide => ADP C10H12N5O10P2 + 2 H+ + Phosphate + Cob(II)yrinate a,c diamide  (cytosol)
   Genes: SGL_RS06070 or SGL_RS10270

Nucleotide Metabolism
1. CTP synthase  NH3, EC 6.3.4.2
   ATP C10H12N5O13P3 + Ammonium + UTP C9H11N2O15P3 => ADP C10H12N5O10P2 + 2 H+ + Phosphate + CTP C9H12N3O14P3  (cytosol)
   Genes: SGL_RS10805

IMP Biosynthesis
1. Phosphoribosylaminoimidazole carboxylase, EC 4.1.1.21
   CO2 + 5-amino-1-(5-phospho-D-ribosyl)imidazole <=> H+ + 5-amino-1-(5-phospho-D-ribosyl)imidazole-4-carboxylate  (cytosol)
   Genes: SGL_RS16805 and SGL_RS18210

Folate biosynthesis
1. Dihydroneopterin aldolase
   Dihydroneopterin => Glycolaldehyde + 2 Amino 4 hydroxy 6 hydroxymethyl 7 8 dihydropteridine C7H9N5O2  (cytosol)
   Genes: SGL_RS11510

Glycerolipid metabolism
1. D-Glyceraldehyde dehydrogenase, EC 1.2.1.3
   H2O + NAD+ + D-Glyceraldehyde <=> 2 H+ + NADH + (R)-Glycerate  (cytosol)
   Genes: SGL_RS15360

Glutathione metabolism
1. Glutathione peridoxase, EC 1.11.1.9
   Hydrogen peroxide + 2 Reduced glutathione <=> 2 H2O + Oxidized glutathione  (cytosol)
   Genes: SGL_RS08615 or SGL_RS11045

Fructose and mannose metabolism
1. D Fructose 1 phosphate D glyceraldehyde 3 phosphate lyase, EC 4.1.2.13
   D-Fructose 1-phosphate <=> D-Glyceraldehyde + Dihydroxyacetone phosphate  (cytosol)
   Genes: SGL_RS11345 or SGL_RS13385
2. Mannose 1 phosphate guanylyltransferase, EC 2.7.7.13
   H+ + GTP C10H12N5O14P3 + D-Mannose 1-phosphate => Diphosphate + GDP-D-mannose  (cytosol)
   Genes: SGL_RS11220 or SGL_RS17400

Riboflavin metabolism
1. GTP cyclohydrolase II
   3 H2O + GTP C10H12N5O14P3 => 2 H+ + Diphosphate + 2 5 Diamino 6 hydroxy 4 5 phosphoribosylamino pyrimidine C9H14N5O8P + Formate  (cytosol)
   Genes: SGL_RS10240
2. Diaminohydroxyphosphoribosylaminopyrimidine deaminase
   H2O + H+ + 2 5 Diamino 6 hydroxy 4 5 phosphoribosylamino pyrimidine C9H14N5O8P => Ammonium + 5-Amino-6-(5'-phosphoribosylamino)uracil  (cytosol)
   Genes: SGL_RS13965

Cholesterol metabolism
1. Farnesyltranstransferase, EC 2.5.1.29
   Farnesyl diphosphate + Isopentenyl diphosphate => Diphosphate + Geranylgeranyl diphosphate C20H33O7P2  (cytosol)
   Genes: SGL_RS02445

Central Metabolism
1. Glycerol-3-phosphate dehydrogenase (FAD), EC 1.1.5.3, 1.1.99.5
   FAD + Glycerol 3-phosphate => Dihydroxyacetone phosphate + FADH2  (cytosol)
   Genes: SGL_RS11080
2. Ribulose-bisphosphate carboxylase, EC 4.1.1.39
   H2O + CO2 + D-Ribulose 1,5-bisphosphate => 2 H+ + 2 3-Phospho-D-glycerate  (cytosol)
   Genes: SGL_RS13415 and SGL_RS13425

Butanoate metabolism
1. HCO3 equilibration reaction, EC 4.2.1.1
   H2O + CO2 <=> H+ + Bicarbonate  (cytosol)
   Genes: SGL_RS10110 or SGL_RS13835

NAD Metabolism
1. NMN synthetase, EC 2.4.2.12
   H+ + 5-Phospho-alpha-D-ribose 1-diphosphate + Nicotinamide => Diphosphate + NMN C11H14N2O8P  (cytosol)
   Genes: SGL_RS16035
2. Nicotinate-mononucleotide adenylyltransferase, EC 6.3.5.1
   H2O + ATP C10H12N5O13P3 + L-Glutamine + Deamino-NAD+ => H+ + NAD+ + Diphosphate + L-Glutamate + AMP C10H12N5O7P  (cytosol)
   Genes: SGL_RS11255

Inositol phosphate metabolism
1. Myo Inositol 1 phosphate synthase, EC 5.5.1.4
   D-Glucose 6-phosphate => 1D-myo-Inositol 1-phosphate  (cytosol)
   Genes: SGL_RS06335 or SGL_RS09150

Cofactor biosynthesis: Vitamin B12
1. Precorrin 5 <=> Precorrin 6X, EC 2.1.1.152
   H2O + S-Adenosyl-L-methionine + Precorrin 5 => H+ + Acetate + S-Adenosyl-L-homocysteine + Precorrin 6A  (cytosol)
   Genes: SGL_RS06435
2. Precorrin-8X methylmutase, EC 5.4.99.61
   H+ + Precorrin 8 => Hydrogenobyrinate  (cytosol)
   Genes: SGL_RS10490 or SGL_RS11320 or SGL_RS16080

Gluconeogenesis
1. Pyruvate dehydrogenase (dihydrolipoamide) reversible, EC 2.3.1.12, 2.3.1.168
   CoA + S-Acetyldihydrolipoamide <=> Acetyl-CoA + Dihydrolipoamide C8H17NOS2  (cytosol)
   Genes: SGL_RS12465

Peptidoglycan biosynthesis
1. Peptidoglycan subunit synthesis Synechocystis sp. PCC6803
   Undecaprenyl-diphospho-N-acetylmuramoyl-(N-acetylglucosamine)-L-ala-D-glu-meso-2,6-diaminopimeloyl-D-ala-D-ala => H+ + Peptidoglycan subunit of Synechocystis sp. PCC8603 + Undecaprenyl diphosphate  (cytosol)
   Genes: SGL_RS04790 or SGL_RS05320
2. Flypase
   Peptidoglycan subunit of Synechocystis sp. PCC8603 [cytosol] => Peptidoglycan subunit of Synechocystis sp. PCC8603 [periplasm]
   Genes: SGL_RS14090

Polyprenyl Metabolism
1. Decaprenyl synthase, EC 2.5.1.91
   Farnesyl diphosphate + 7 Isopentenyl diphosphate => 7 Diphosphate + All trans Decaprenyl diphosphate  (cytosol)
   Genes: SGL_RS16700
2. Undecaprenyl-diphosphate synthase
   Isopentenyl diphosphate + All trans Decaprenyl diphosphate => Diphosphate + Undecaprenyl diphosphate  (cytosol)
   Genes: SGL_RS16700

Glyoxylate and dicarboxylate metabolism
1. Serine-glyoxilate aminotransferase, EC 2.6.1.45
   Glyoxylate + L-Serine <=> Glycine + Hydroxypyruvate  (cytosol)
   Genes: SGL_RS11200

Carbon fixation
1. Ribulose-bisphosphate carboxylase, EC 1.13.11, 4.1.1.39
   O2 + D-Ribulose 1,5-bisphosphate => 2 H+ + 3-Phospho-D-glycerate + 2-Phosphoglycolate  (cytosol)
   Genes: SGL_RS13415 and SGL_RS13425

Pyrimidine metabolism
1. Pyruvate kinase(5), EC 2.7.1.40
   H+ + Phosphoenolpyruvate + IDP C10H11N4O11P2 => Pyruvate + ITP C10H11N4O14P3  (cytosol)
   Genes: SGL_RS07035 or SGL_RS15640

Nucleotides
1. Sulfate adenylyltransferase, EC 2.7.7.4
   ATP C10H12N5O13P3 + H+ + Sulfate => Adenosine 5'-phosphosulfate + Diphosphate  (cytosol)
   Genes: SGL_RS11000

Sulfur Cysteine and methionine metabolism
1. Ferredoxin-sulfite reductase, EC 1.8.7.1
   8 H+ + 6 Reduced ferredoxin + Sulfite => 3 H2O + 6 Oxidized ferredoxin + Hydrogen sulfide  (cytosol)
   Genes: SGL_RS03380

Terpenoid Biosynthesis
1. Geranylgeranyl diphosphate reductase, EC 1.3.1.83
   3 H+ + 3 NADPH + Geranylgeranyl diphosphate C20H33O7P2 => 3 NADP+ + Phytyl diphosphate  (cytosol)
   Genes: SGL_RS11020

Transport: Thylakoid Membrane
1. O2 transport (diffusion), lumen
   O2 [thylakoid lumen] <=> O2 [cytosol]
2. H2O transport via diffusion (tilacoid)
   H2O [thylakoid lumen] <=> H2O [cytosol]
   Genes: SGL_RS08525

UREA CYCLE
1. Urease, EC 3.5.1.5
   H2O + 2 H+ + Urea CH4N2O => CO2 + 2 Ammonium  (cytosol)
   Genes: SGL_RS03920 and SGL_RS04405 and SGL_RS04480 and SGL_RS05890 and SGL_RS06645 and SGL_RS08455 and SGL_RS11790

Phylloquinone biosynthesis
1. Demethylphylloquinone methyltransferase, EC 2.1.1.163
   S-Adenosyl-L-methionine + Demethylphylloquinone => H+ + S-Adenosyl-L-homocysteine + Phylloquinone  (cytosol)
   Genes: SGL_RS03195

Biomass and maintenance functions
1. Autotrophic Biomass Ecuation
   48.7499 H2O [cytosol] + 53.4862 ATP C10H12N5O13P3 [cytosol] + 0.000335 NADPH [cytosol] + 0.00011167 NADP+ [cytosol] + 0.23149 L-Aspartate [cytosol] + 4.4667e-05 NADH [cytosol] + 0.0017867 NAD+ [cytosol] + 0.03327 Putrescine [cytosol] + 0.13259 GTP C10H12N5O14P3 [cytosol] + 0.000279 Acetyl-CoA [cytosol] + 0.0034222 Beta-Carotene [cytosol] + 3.1267e-05 Malonyl CoA C24H33N7O19P3S [cytosol] + 0.0029056 Zeaxanthin [cytosol] + 0.0025182 Echinenone [cytosol] + 0.27871 L-Glutamate [cytosol] + 0.000223 S-Adenosyl-L-methionine [cytosol] + 0.0001675 CoA [cytosol] + 0.090279 L-Methionine [cytosol] + 0.000223 10-Formyltetrahydrofolate [cytosol] + 0.00022333 Riboflavin C17H20N4O6 [cytosol] + 0.00022333 5,6,7,8-Tetrahydrofolate [cytosol] + 0.01136 Ammonium [cytosol] + 0.39075 L-Alanine [cytosol] + 0.25602 L-Glutamine [cytosol] + 0.021191 Chlorophyll a [cytosol] + 0.000223 Adenosylcobalamin [cytosol] + 0.0030293 Co2+ [cytosol] + 0.0015338 Digalactosyl-diacylglycerol(n-C16 1) [cytosol] + 7.8137e-05 1,2-Diacyl-3-beta-D-galactosyl-sn-glycerol (n-C18 0) [cytosol] + 0.0003552 Digalactosyl-diacylglycerol(n-C18 0) [cytosol] + 0.00072349 1,2-Diacyl-3-beta-D-galactosyl-sn-glycerol (n-C18 1) [cytosol] + 0.00046418 Digalactosyl-diacylglycerol(n-C18 1) [cytosol] + 0.00072349 1,2-Diacyl-3-beta-D-galactosyl-sn-glycerol (n-C18 1) [cytosol] + 0.13735 UTP C9H11N2O15P3 [cytosol] + 0.00046418 Digalactosyl-diacylglycerol(n-C18 1) [cytosol] + 0.1241 CTP C9H12N3O14P3 [cytosol] + 0.0096572 1,2-Diacyl-3-beta-D-galactosyl-sn-glycerol (n-C18 2) [cytosol] + 0.0053017 Digalactosyl-diacylglycerol(n-C18 2) [cytosol] + 0.014397 1,2-Diacyl-3-beta-D-galactosyl-sn-glycerol (n-C18 3) [cytosol] + 0.011532 Digalactosyl-diacylglycerol(n-C18 3) [cytosol] + 7.2349e-05 1,2-Diacyl-3-beta-D-galactosyl-sn-glycerol (n-C18 3) [cytosol] + 0.00015136 Digalactosyl-diacylglycerol(n-C18 3) [cytosol] + 0.00043409 1,2-Diacyl-3-beta-D-galactosyl-sn-glycerol (n-C18 4) [cytosol] + 0.000223 Chorismate [cytosol] + 0.00062563 Digalactosyl-diacylglycerol(n-C18 4) [cytosol] + 0.045834 L-Cysteine [cytosol] + 0.23195 L-Arginine [cytosol] + 0.1926 L-Lysine [cytosol] + 0.18658 L-Asparagine [cytosol] + 0.33982 Glycine [cytosol] + 0.0002233 5,10-Methylenetetrahydrofolate [cytosol] + 0.21031 Glycogen C6H10O5 [cytosol] + 0.024022 DCTP C9H12N3O13P3 [cytosol] + 0.030329 1,2-Diacyl-3-beta-D-galactosyl-sn-glycerol (n-C16) [cytosol] + 0.020767 Digalactosyl-diacylglycerol(n-C16) [cytosol] + 0.0017653 1,2-Diacyl-3-beta-D-galactosyl-sn-glycerol (n-C16 1) [cytosol] + 0.000223 Reduced glutathione [cytosol] + 0.0075733 Magnesium [cytosol] + 0.006816 Fe2+ [cytosol] + 0.00022333 Protoheme C34H30FeN4O4 [cytosol] + 0.000223 Heme O C49H56FeN4O5 [cytosol] + 0.0002233 FAD [cytosol] + 0.000223 Heme A C49H55FeN4O6 [cytosol] + 0.085649 L-Histidine [cytosol] + 0.024092 DGTP C10H12N5O13P3 [cytosol] + 0.026402 DTTP C10H13N2O14P3 [cytosol] + 0.026311 DATP C10H12N5O12P3 [cytosol] + 0.0016142 Gamma-Carotene [cytosol] + 0.28889 L-Isoleucine [cytosol] + 0.23611 L-Proline [cytosol] + 0.26713 L-Serine [cytosol] + 0.52501 L-Leucine [cytosol] + 0.025228 Peptidoglycan subunit of Synechocystis sp. PCC8603 [periplasm] + 0.025228 Lipid A Disaccharide [cytosol] + 5.353e-05 Undecaprenyl diphosphate [cytosol] + 0.0079965 Phosphatidylglycerol (dihexadecanoyl, n-C16:0) [cytosol] + 0.000223 5-Methyltetrahydrofolate [cytosol] + 0.00013632 Phosphatidylglycerol (dihexadec-9-enoyl, n-C16:1) [cytosol] + 0.00027416 Phosphatidylglycerol (dioctadecanoyl, n-C18:0) [cytosol] + 0.00051025 Phosphatidylglycerol (dioctadec-11-enoyl, n-C18:1) [cytosol] + 0.00051025 Phosphatidylglycerol (dioctadec-9-enoyl, n-C18 1) [cytosol] + 0.0051823 Phosphatidylglycerol (dioctadec-9-12-dienoyl, n-C18 2) [cytosol] + 1e-06 Phosphatidylglycerol (dioctadec-6-9-12-trienoyl, n-C18 3) [cytosol] + 0.0012947 Phosphatidylglycerol (dioctadec-9-12-15-trienoyl, n-C18 3) [cytosol] + 0.003787 Sulfate [cytosol] + 1e-06 Phosphatidylglycerol (dioctadec-6-9-12-15-tetraenoyl, n-C18 4) [cytosol] + 0.18473 L-Phenylalanine [cytosol] + 0.31019 L-Valine [cytosol] + 0.0067443 Spermidine [cytosol] + 0.0016444 Phylloquinone [cytosol] + 0.023887 Sulfoquinovosyldiacylglycerol (n-C16 0) [cytosol] + 0.0027596 Sulfoquinovosyldiacylglycerol (n-C16 1) [cytosol] + 0.00025246 Sulfoquinovosyldiacylglycerol (n-C18 3) [cytosol] + 0.00052434 Sulfoquinovosyldiacylglycerol (n-C18 0) [cytosol] + 0.0030684 Sulfoquinovosyldiacylglycerol (n-C18 1) [cytosol] + 0.0030684 Sulfoquinovosyldiacylglycerol (n-C18 1) [cytosol] + 0.0081564 Sulfoquinovosyldiacylglycerol (n-C18 2) [cytosol] + 0.00034956 Sulfoquinovosyldiacylglycerol (n-C18 3) [cytosol] + 1e-06 Sulfoquinovosyldiacylglycerol (n-C18 4) [cytosol] + 0.003787 Sodium [cytosol] + 9.8267e-05 Succinyl-CoA [cytosol] + 0.25278 L-Threonine [cytosol] + 0.13426 L-Tyrosine [cytosol] + 1.4478e-05 Gamma-Tocopherol [cytosol] + 0.00026324 Alpha-Tocopherol [cytosol] + 0.00022376 Delta-Tocopherol [cytosol] + 1.4478e-05 Beta-Tocopherol [cytosol] + 0.1692 Potassium [cytosol] + 0.071297 L-Tryptophan [cytosol] + 0.0030293 Molybdate [cytosol] + 0.006816 Iron (Fe3+) [cytosol] + 0.003029 Manganese [cytosol] + 0.003008 Copper [cytosol] + 0.003008 Zinc [cytosol] + 0.004512 Calcium [cytosol] => 53.35 ADP C10H12N5O10P2 [cytosol] + 53.35 H+ [cytosol] + 0.63107 Diphosphate [cytosol] + 53.3462 Phosphate [cytosol]

Calvin cycle/Pentose phosphate pathway
1. Phosphoribulokinase, EC 2.7.1.19
   ATP C10H12N5O13P3 + D-Ribulose 5-phosphate => ADP C10H12N5O10P2 + H+ + D-Ribulose 1,5-bisphosphate  (cytosol)
   Genes: SGL_RS11625

Amino acid metabolism: Cysteine and Methionine metabolism
1. DNA (cytosine-5-)-methyltransferase, EC 2.1.1.37
   S-Adenosyl-L-methionine + DNA => H+ + S-Adenosyl-L-homocysteine + DNA 5-methylcytosine  (cytosol)
   Genes: SGL_RS13525

Glycogen and sucrose metabolism
1. Sucrose phosphate synthase, EC 2.4.1.14
   D-Fructose 6-phosphate + UDPglucose => H+ + UDP C9H11N2O12P2 + Sucrose 6-phosphate  (cytosol)
   Genes: SGL_RS16460
2. Sucrose-phosphate phosphatase, EC 3.1.3.24
   H2O + Sucrose 6-phosphate => Phosphate + Sucrose C12H22O11  (cytosol)
   Genes: SGL_RS11425

Phenylalanine metabolism
1. Phenylpyruvate:oxygen oxidoreductase (hydroxylating,decarboxylating), EC 1.13.11.27
   O2 + Phenylpyruvate => CO2 + 2-Hydroxyphenylacetate  (cytosol)
   Genes: SGL_RS15355

Steroid biosynthesis
1. Squalene mutase (cyclizing), EC 5.4.99.17
   Squalene C30H50 => Diploptene  (cytosol)
   Genes: SGL_RS09110
2. Squalene mutase (cyclizing), EC 4.2.1.129
   H2O + Squalene C30H50 => Diplopterol  (cytosol)
   Genes: SGL_RS09110

Glyoxylate Metabolism
1. Glycolate dehydrogenase (NAD), EC 1.1.1.26, 1.1.1.29, 1.1.1.79
   NAD+ + Glycolate C2H3O3 => H+ + NADH + Glyoxylate  (cytosol)
   Genes: (SGL_RS03315 and SGL_RS04800 and SGL_RS09800) or (SGL_RS03315 and SGL_RS04800 and SGL_RS13765)
2. Glyoxalate carboligase, EC 4.1.1.47
   H+ + 2 Glyoxylate => CO2 + 2-Hydroxy-3-oxopropanoate  (cytosol)
   Genes: SGL_RS09150